One subsystem of SRR9220024.asm1 (Gibbons-Lab/2021_microbiome_course_data), a genome-scale metabolic model of an organism or community that the file does not name: 6 reactions and 8 genes.
The model file names no subsystems; reactions are grouped by the subsystem or pathway that their identifiers have in BiGG, VMH, KEGG or MetaCyc, so a group may be only a fragment of its pathway.

1. Methylglyoxal synthase, EC 4.2.3.3
   Dihydroxyacetone phosphate -> Methylglyoxal + Phosphate  (cytosol)
   Genes: k141_28_45 (can also be spontaneous)

2. Aldose reductase (methylglyoxal), EC 1.1.1.-
   H+ + Methylglyoxal + Nicotinamide adenine dinucleotide phosphate - reduced -> Acetol cytosol + Nicotinamide adenine dinucleotide phosphate  (cytosol)
   Genes: k141_29_47 or k141_36_38 or k141_53_53 or k141_69_60

3. D-Lactaldehyde:NAD+ 1-oxidoreductase, EC 1.1.1.78, 1.1.1.79
   H+ + Methylglyoxal + Nicotinamide adenine dinucleotide - reduced -> D-Lactaldehyde + Nicotinamide adenine dinucleotide  (cytosol)
   Genes: k141_29_47 or k141_69_60

4. Lacaldehyde reductase (R-propane-1,2-diol forming), EC 1.1.1.77
   H+ + D-Lactaldehyde + Nicotinamide adenine dinucleotide - reduced <-> (R)-Propane-1,2-diol + Nicotinamide adenine dinucleotide  (cytosol)
   Genes: k141_29_47

5. Lactoylglutathione lyase, EC 4.4.1.5
   Reduced glutathione + Methylglyoxal -> (R)-S-Lactoylglutathione  (cytosol)
   Genes: k141_15_305 or k141_42_81

6. Hydroxyacylglutathione hydrolase, EC 3.1.2.6
   H2O + (R)-S-Lactoylglutathione -> Reduced glutathione + H+ + D-Lactate  (cytosol)
   Genes: k141_52_32

Genes: k141_29_47, k141_36_38, k141_53_53, k141_69_60, k141_52_32, k141_15_305, k141_42_81, k141_28_45

Subsystem: Methylglyoxal Metabolism